L-ascorbate degradation I (bacterial, anaerobic) in an organism or community that the file does not name
Subsystem of UTI89 (PaulineGHG/aucomana), a genome-scale metabolic model of an organism or community that the file does not name. It holds 5 reactions and 66 genes.

1. putative conserved protein
   an [HPr protein]-Nπ-phospho-L-histidine [cytosol] + L-ascorbate [extracellular] => L-ascorbate 6-phosphate [cytosol] + an [HPr]-L-histidine [cytosol]
   Genes: (UTI89_C2366) or (UTI89_C0674) or (UTI89_C4544) or (UTI89_C1756) or (UTI89_C2444) or (UTI89_C3570) or (UTI89_C1929) or (UTI89_C3640) or (UTI89_C3562) or (UTI89_C3065) or (UTI89_C4273) or (UTI89_C3066) or (UTI89_C2014) or (UTI89_C2751) or (UTI89_C1228) or (UTI89_C1809) or (UTI89_C0370) or (UTI89_C3320) or (UTI89_C3565) or (UTI89_C3569) or (UTI89_C1755) or (UTI89_C4137) or (UTI89_C3077) or (UTI89_C1931) or (UTI89_C2367) or (UTI89_C4538) or (UTI89_C4795) or (UTI89_C1930) or (UTI89_C3571) or (UTI89_C4794) or (UTI89_C3971) or (UTI89_C2761) or (UTI89_C2442) or (UTI89_C2749) or (UTI89_C4844) or (UTI89_C4207) or (UTI89_C4000) or (UTI89_C3321) or (UTI89_C0142) or (UTI89_C1754) or (UTI89_C3215) or (UTI89_C2017) or (UTI89_C4001) or (UTI89_C4399) or (UTI89_C2718) or (UTI89_C3064) or (UTI89_C2715) or (UTI89_C4002) or (UTI89_C5022) or (UTI89_C2750) or (UTI89_C3970) or (UTI89_C4540) or (UTI89_C4539) or (UTI89_C2015) or (UTI89_C4206) or (UTI89_C2719) or (UTI89_C4586) or (UTI89_C2365)

2. putative L-ascorbate 6-phosphate lactonase
   H2O + L-ascorbate 6-phosphate => 3-dehydro-L-gulonate 6-phosphate  (cytosol)
   Genes: UTI89_C4792

3. 3-dehydro-L-gulonate-6-phosphate carboxy-lyase
   H+ + 3-dehydro-L-gulonate 6-phosphate => L-xylulose 5-phosphate + CO2  (cytosol)
   Genes: (UTI89_C4125) or (UTI89_C4796)

4. putative hexulose-6-phosphate isomerase
   L-xylulose 5-phosphate => L-ribulose 5-phosphate  (cytosol)
   Genes: (UTI89_C4126) or (UTI89_C4797)

5. probable sugar isomerase SgaE
   L-ribulose 5-phosphate <=> D-xylulose 5-phosphate  (cytosol)
   Genes: (UTI89_C4127) or (UTI89_C4798) or (UTI89_C0066)

Genes: UTI89_C4126, UTI89_C4797, UTI89_C4127, UTI89_C4798, UTI89_C0066, UTI89_C2366, UTI89_C0674, UTI89_C4544, UTI89_C1756, UTI89_C2444, UTI89_C3570, UTI89_C1929, UTI89_C3640, UTI89_C3562, UTI89_C3065, UTI89_C4273, UTI89_C3066, UTI89_C2014, UTI89_C2751, UTI89_C1228, UTI89_C1809, UTI89_C0370, UTI89_C3320, UTI89_C3565, UTI89_C3569, UTI89_C1755, UTI89_C4137, UTI89_C3077, UTI89_C1931, UTI89_C2367, UTI89_C4538, UTI89_C4795, UTI89_C1930, UTI89_C3571, UTI89_C4794, UTI89_C3971, UTI89_C2761, UTI89_C2442, UTI89_C2749, UTI89_C4844, UTI89_C4207, UTI89_C4000, UTI89_C3321, UTI89_C0142, UTI89_C1754, UTI89_C3215, UTI89_C2017, UTI89_C4001, UTI89_C4399, UTI89_C2718, UTI89_C3064, UTI89_C2715, UTI89_C4002, UTI89_C5022, UTI89_C2750, UTI89_C3970, UTI89_C4540, UTI89_C4539, UTI89_C2015, UTI89_C4206, UTI89_C2719, UTI89_C4586, UTI89_C2365, UTI89_C4792, UTI89_C4125, UTI89_C4796